# Sulfur cycle - Gottfriedia acidiceleris
KEGG pathway gaj01320
Organism: Gottfriedia acidiceleris (Prokaryotes > Bacteria > Bacilli > Gottfriedia)
The steps and any description are KEGG's general ones. This genome's genes are matched to them by orthology.
Class: Pathway map

Assimilatory sulfate reduction, sulfate => H2S (module M00176, partly present):
1) Sulfate => Adenylyl sulfate. ATP + Sulfate <=> Diphosphate + Adenylyl sulfate (R00529, EC 2.7.7.4). Catalysed by sulfate adenylyltransferase: sat (MY490_07685).
2) Adenylyl sulfate => 3'-Phosphoadenylyl sulfate. ATP + Adenylyl sulfate <=> ADP + 3'-Phosphoadenylyl sulfate (R00509, EC 2.7.1.25). Catalysed by adenylylsulfate kinase: cysC (MY490_07680).
3) 3'-Phosphoadenylyl sulfate => Sulfite. Thioredoxin + 3'-Phosphoadenylyl sulfate <=> Thioredoxin disulfide + Sulfite + Adenosine 3',5'-bisphosphate (R02021, EC 1.8.4.8). Catalysed by phosphoadenosine phosphosulfate reductase: MY490_07690.
4) Sulfite => Hydrogen sulfide. Hydrogen sulfide + 3 NADP+ + 3 H2O <=> Sulfite + 3 NADPH + 3 H+ (R00858, EC 1.8.1.2). Catalysed by sulfite reductase (NADPH) flavoprotein alpha-component: MY490_13265.

Further reactions:
Hydrogen sulfide => L-Cysteine. O-Acetyl-L-serine + Hydrogen sulfide <=> L-Cysteine + Acetate (R00897, EC 2.5.1.47). Catalysed by cysteine synthase: cysK (MY490_00420).

Modules complete in this genome:
Cysteine biosynthesis, serine => cysteine (M00021)
